AGORA2 Streptococcus dysgalactiae subsp equisimilis RE378: Histidine metabolism
Organism: Streptococcus dysgalactiae subsp equisimilis RE378
7 reactions and 10 genes.

- L-histidine → Ammonium + Urocanate in the cytosol. Histidase (EC 4.3.1.3), encoded by WP_042358016.1 or GGS_RS09985.
- H2O + Urocanate → 4-Imidazolone-5-propanoate in the cytosol. Urocanase (EC 4.2.1.49), encoded by GGS_RS09955 or WP_015017484.1.
- 4-Imidazolone-5-propanoate + H2O → N-Formimidoyl-L-glutamate + H+ in the cytosol. Imidazolonepropionase (EC 3.5.2.7), encoded by WP_042358013.1 or GGS_RS09950.
- N-Formimidoyl-L-glutamate + H2O + H+ → Formamide + L-glutamate in the cytosol. formimidoylglutamase (EC 3.5.3.8), encoded by GGS_RS09990 or GGS_RS00245.
- N-Formimidoyl-L-glutamate + H+ + 5,6,7,8-Tetrahydrofolate → 5-Formiminotetrahydrofolate + L-glutamate in the cytosol. Glutamate Formimidoyltransferase (EC 2.1.2.5, 4.3.1.4), no gene assigned.
- H2O + imidazole-4-acetaldehyde + NAD+ → 2 H+ + imidazol-4-ylacetate + NADH in the cytosol. Imidazole Acetaldeyde Dehydrogenase (EC 1.2.1.3), encoded by WP_015017449.1.
- H2O + N-Formyl-L-aspartate ⇌ L-aspartate + Formate in the cytosol. N-Formyl-L-aspartate amidohydrolase, encoded by GGS_RS08750.